Tyrosine metabolism in an organism or community that the file does not name
Subsystem of GapfilledCSC031 (pnnl-predictive-phenomics/concerto), a genome-scale metabolic model of an organism or community that the file does not name. It holds 5 reactions and 2 genes.
The model file names no subsystems; reactions are grouped by the subsystem or pathway that their identifiers have in BiGG, VMH, KEGG or MetaCyc, so a group may be only a fragment of its pathway.

1. Homogentisateoxygen 1 2 oxidoreductase  decyclizing, EC 1.13.11.5
   Homogentisate + O2 → 4 Maleylacetoacetate + H+  (cytosol)
   Rhea 15449, 15450; KEGG R02519; MetaNetX MNXR100628

2. Maleylacetoacetate isomerase, EC 5.2.1.2
   4 Maleylacetoacetate → 4 Fumarylacetoacetate  (cytosol)
   Rhea 14817, 14818; KEGG R03181; MetaNetX MNXR101325

3. Fumarylacetoacetase, EC 3.7.1.2
   4 Fumarylacetoacetate + H2O → Acetoacetate + Fumarate + H+  (cytosol)
   Rhea 10244, 10245; KEGG R01364; MetaNetX MNXR99706

4. 2-hydroxyhepta-2,4-diene-1,7-dioate isomerase
   2-Hydroxyhepta-2-4-dienedioate ⇌ 2-Oxohept-3-ene-1,7-dioate  (cytosol)
   Genes: LFNDFJ_04970
   MetaNetX MNXR143163

5. 2-oxo-hept-3-ene-1,7-dioate hydratase, EC 4.2.1.-
   2-Oxohept-3-ene-1,7-dioate + H2O → 2,4-Dihydroxyhept-2-enedioate  (cytosol)
   Genes: LFNDFJ_07630
   KEGG R04132; MetaNetX MNXR143260

Genes: LFNDFJ_04970, LFNDFJ_07630